1496.5998.PATRIC.KEGGprot.bhi (csbl/cdifficile_diet_interactions): Lipoic acid metabolism
Organism: an organism or community that the file does not name
3 reactions and 4 genes.
The model file names no subsystems; reactions are grouped by the subsystem or pathway that their identifiers have in BiGG, VMH, KEGG or MetaCyc, so a group may be only a fragment of its pathway.
Identifiers like cdf:CD630_16540 are KEGG genes, often of other species, which seem to stand in for this genome's matching genes.

- ATP + (R)-Lipoic acid => PPi + Lipoyl-AMP in the cytosol. ATP:lipoate adenylyltransferase (EC 2.7.7.63), encoded by cdf:CD630_16540 or cdf:CD630_00460 or cdf:CD630_07330.
- Lipoyl-AMP + Apoprotein <=> Protein N6-(lipoyl)lysine + AMP + 2 H+ in the cytosol. rxn07585 (EC 2.7.7.63), encoded by cdf:CD630_16540 or cdf:CD630_00460 or cdf:CD630_07330.
- Apoprotein + Octanoyl-ACP <=> Protein N6-(octanoyl)lysine + H+ + ACP in the cytosol. octanoyl-[acp]:protein N6-octanoyltransferase (EC 2.3.1.181), encoded by bdo:EL88_08185.

Genes: cdf:CD630_16540, cdf:CD630_00460, cdf:CD630_07330, bdo:EL88_08185